AGORA2 Escherichia coli 90 0091: Transport, periplasmatic (part 1 of 6)
Organism: Escherichia coli 90 0091
1140 reactions.

reaction | equation | compartment | EC | gene rule | PMID
15DAPtex: 1,5-Diaminopentane diffusion extracellular to periplasm | 1,5-Diaminopentane [extracellular space] ⇌ 1,5-Diaminopentane [periplasm] | several | - | - | -
CADVtpp: Lysine/Cadaverine antiporter, periplasmatic | 1,5-Diaminopentane [cytosol] + H+ [periplasm] + L-lysine [periplasm] ⇌ 1,5-Diaminopentane [periplasm] + H+ [cytosol] + L-lysine [cytosol] | several | - | - | -
LYSt2rpp: L-lysine reversible transport via proton symport, periplasmatic | H+ [periplasm] + L-lysine [periplasm] ⇌ H+ [cytosol] + L-lysine [cytosol] | several | - | - | -
LYSt3pp: L-lysine transport out via proton antiport (cytoplasm to extracellular), periplasmatic | H+ [periplasm] + L-lysine [cytosol] → H+ [cytosol] + L-lysine [periplasm] | several | - | - | -
LYS_Ltex: L-lysine diffusion extracellular to periplasm | L-lysine [extracellular space] ⇌ L-lysine [periplasm] | several | - | - | -
15DAPtpp: 1,5-Diaminopentane (cadaverine) export, periplasmatic | 1,5-Diaminopentane [cytosol] → 1,5-Diaminopentane [periplasm] | several | - | - | -
1HIBUPGLU_Stex: 1-hydroxy S-ibuprofen-glucuronide diffusion extracellular to periplasm | 1-hydroxy S-ibuprofen-glucuronide [extracellular space] ⇌ 1-hydroxy S-ibuprofen-glucuronide [periplasm] | several | - | - | -
1HIBUPGLU_St2pp: Glucuronate transport in via proton symport (in),1-hydroxy S-ibuprofen-glucuronide, periplasmatic | 1-hydroxy S-ibuprofen-glucuronide [periplasm] + H+ [periplasm] → 1-hydroxy S-ibuprofen-glucuronide [cytosol] + H+ [cytosol] | several | - | - | -
1HIBUP_Stepp: beta-glucuronidase reaction product export,1-hydroxy S-ibuprofen, periplasmatic | 1-hydroxy S-ibuprofen [cytosol] → 1-hydroxy S-ibuprofen [periplasm] | several | - | - | -
1HIBUP_Stex: 1-hydroxy S-ibuprofen diffusion extracellular to periplasm | 1-hydroxy S-ibuprofen [extracellular space] ⇌ 1-hydroxy S-ibuprofen [periplasm] | several | - | - | -
1HMDGLUCtex: 1-OH-midazolam-glucuronide diffusion extracellular to periplasm | 1-OH-midazolam-glucuronide [extracellular space] ⇌ 1-OH-midazolam-glucuronide [periplasm] | several | - | - | -
1HMDGLUCt2pp: Glucuronate transport in via proton symport 1-OH-midazolam-glucuronide, periplasmatic | 1-OH-midazolam-glucuronide [periplasm] + H+ [periplasm] → 1-OH-midazolam-glucuronide [cytosol] + H+ [cytosol] | several | - | - | -
1OHMDZtepp: beta-glucuronidase reaction product export 1-OH-midazolam, periplasmatic | 1-OH-midazolam [cytosol] → 1-OH-midazolam [periplasm] | several | - | - | -
1OHMDZtex: 1-OH-midazolam diffusion extracellular to periplasm | 1-OH-midazolam [extracellular space] ⇌ 1-OH-midazolam [periplasm] | several | - | - | -
2DDGLCNtex: 2-Dehydro-3-deoxy-D-gluconate diffusion extracellular to periplasm | 2-Dehydro-3-deoxy-D-gluconate [extracellular space] ⇌ 2-Dehydro-3-deoxy-D-gluconate [periplasm] | several | - | - | -
DDGLCNt2rpp: 2-dehydro-3-deoxy-D-gluconate transport via proton symport, reversible, periplasmatic | 2-Dehydro-3-deoxy-D-gluconate [periplasm] + H+ [periplasm] ⇌ 2-Dehydro-3-deoxy-D-gluconate [cytosol] + H+ [cytosol] | several | - | - | -
2DMMQ8tex: 2-Demethylmenaquinone 8 diffusion extracellular to periplasm | 2-Demethylmenaquinone 8 [extracellular space] ⇌ 2-Demethylmenaquinone 8 [periplasm] | several | - | - | -
2DMMQ8abcpp: 2-Demethylmenaquinone 8 uptake via ABC transporter, periplasmatic | 2-Demethylmenaquinone 8 [periplasm] + ATP [cytosol] + H2O [cytosol] → 2-Demethylmenaquinone 8 [cytosol] + ADP [cytosol] + H+ [cytosol] + phosphate [cytosol] | several | - | - | -
2HATVACIDGLUCtex: 2-hydroxy-atorvastatin-acyl-glucuronide diffusion extracellular to periplasm | 2-hydroxy-atorvastatin-acyl-glucuronide [extracellular space] ⇌ 2-hydroxy-atorvastatin-acyl-glucuronide [periplasm] | several | - | - | -
2HATVACIDGLUCt2pp: Glucuronate transport in via proton symport 2-hydroxy-atorvastatin-acyl-glucuronide, periplasmatic | 2-hydroxy-atorvastatin-acyl-glucuronide [periplasm] + H+ [periplasm] → 2-hydroxy-atorvastatin-acyl-glucuronide [cytosol] + H+ [cytosol] | several | - | - | -
2HATVACIDtepp: beta-glucuronidase reaction product export 2-hydroxy-atorvastatin-acid / ortho-hydroxy-atorvastatin acid, periplasmatic | 2-hydroxy-atorvastatin-acid / ortho-hydroxy-atorvastatin acid [cytosol] → 2-hydroxy-atorvastatin-acid / ortho-hydroxy-atorvastatin acid [periplasm] | several | - | - | -
2HATVACIDtex: 2-hydroxy-atorvastatin-acid / ortho-hydroxy-atorvastatin acid diffusion extracellular to periplasm | 2-hydroxy-atorvastatin-acid / ortho-hydroxy-atorvastatin acid [extracellular space] ⇌ 2-hydroxy-atorvastatin-acid / ortho-hydroxy-atorvastatin acid [periplasm] | several | - | - | -
2HATVLACGLUCtex: 2-hydroxy-atorvastatin-lactone-glucuronide diffusion extracellular to periplasm | 2-hydroxy-atorvastatin-lactone-glucuronide [extracellular space] ⇌ 2-hydroxy-atorvastatin-lactone-glucuronide [periplasm] | several | - | - | -
2HATVLACGLUCt2pp: Glucuronate transport in via proton symport 2-hydroxy-atorvastatin-lactone-glucuronide, periplasmatic | 2-hydroxy-atorvastatin-lactone-glucuronide [periplasm] + H+ [periplasm] → 2-hydroxy-atorvastatin-lactone-glucuronide [cytosol] + H+ [cytosol] | several | - | - | -
2HATVLACtepp: beta-glucuronidase reaction product export 2-hydroxy-atorvastatin-lactone / ortho-hydroxy-atorvastatin lactone, periplasmatic | 2-hydroxy-atorvastatin-lactone / ortho-hydroxy-atorvastatin lactone [cytosol] → 2-hydroxy-atorvastatin-lactone / ortho-hydroxy-atorvastatin lactone [periplasm] | several | - | - | -
2HATVLACtex: 2-hydroxy-atorvastatin-lactone / ortho-hydroxy-atorvastatin lactone diffusion extracellular to periplasm | 2-hydroxy-atorvastatin-lactone / ortho-hydroxy-atorvastatin lactone [extracellular space] ⇌ 2-hydroxy-atorvastatin-lactone / ortho-hydroxy-atorvastatin lactone [periplasm] | several | - | - | -
2HIBUPGLU_Stex: 2-hydroxy S-ibuprofen-glucuronide diffusion extracellular to periplasm | 2-hydroxy S-ibuprofen-glucuronide [extracellular space] ⇌ 2-hydroxy S-ibuprofen-glucuronide [periplasm] | several | - | - | -
2HIBUPGLU_St2pp: Glucuronate transport in via proton symport (in),2-hydroxy S-ibuprofen-glucuronide, periplasmatic | 2-hydroxy S-ibuprofen-glucuronide [periplasm] + H+ [periplasm] → 2-hydroxy S-ibuprofen-glucuronide [cytosol] + H+ [cytosol] | several | - | - | -
2HIBUP_Stepp: beta-glucuronidase reaction product export,2-hydroxy-S-ibuprofen, periplasmatic | 2-hydroxy-S-ibuprofen [cytosol] → 2-hydroxy-S-ibuprofen [periplasm] | several | - | - | -
2HIBUP_Stex: 2-hydroxy-S-ibuprofen diffusion extracellular to periplasm | 2-hydroxy-S-ibuprofen [extracellular space] ⇌ 2-hydroxy-S-ibuprofen [periplasm] | several | - | - | -
2OBUTtex: 2-Oxobutanoate diffusion extracellular to periplasm | 2-Oxobutanoate [extracellular space] ⇌ 2-Oxobutanoate [periplasm] | several | - | - | -
2OBUTt2rpp: 2-Oxobutanoate transport via proton symport, reversible, periplasmatic | 2-Oxobutanoate [periplasm] + H+ [periplasm] ⇌ 2-Oxobutanoate [cytosol] + H+ [cytosol] | several | - | - | -
2OH_CBZ_GLCtex: 2-Hydroxy Carbamazepine Glucuronide diffusion extracellular to periplasm | 2-Hydroxy Carbamazepine Glucuronide [extracellular space] ⇌ 2-Hydroxy Carbamazepine Glucuronide [periplasm] | several | - | - | -
2OH_CBZ_GLCt2pp: Glucuronate transport in via proton symport 2-Hydroxy Carbamazepine Glucuronide, periplasmatic | 2-Hydroxy Carbamazepine Glucuronide [periplasm] + H+ [periplasm] → 2-Hydroxy Carbamazepine Glucuronide [cytosol] + H+ [cytosol] | several | - | - | -
2OH_CBZtepp: beta-glucuronidase reaction product export 2-Hydroxycarbamazepine, periplasmatic | 2-Hydroxycarbamazepine [cytosol] → 2-Hydroxycarbamazepine [periplasm] | several | - | - | -
2OH_CBZtex: 2-Hydroxycarbamazepine diffusion extracellular to periplasm | 2-Hydroxycarbamazepine [extracellular space] ⇌ 2-Hydroxycarbamazepine [periplasm] | several | - | - | -
2OH_MTZ_GLCtex: 2-Hydroxymetronidazole Glucuronide diffusion extracellular to periplasm | 2-Hydroxymetronidazole Glucuronide [extracellular space] ⇌ 2-Hydroxymetronidazole Glucuronide [periplasm] | several | - | - | -
2OH_MTZ_GLCt2pp: Glucuronate transport in via proton symport 2-Hydroxymetronidazole Glucuronide, periplasmatic | 2-Hydroxymetronidazole Glucuronide [periplasm] + H+ [periplasm] → 2-Hydroxymetronidazole Glucuronide [cytosol] + H+ [cytosol] | several | - | - | -
2OH_MTZtepp: beta-glucuronidase reaction product export 2-Hydroxymetronidazole, periplasmatic | 2-Hydroxymetronidazole [cytosol] → 2-Hydroxymetronidazole [periplasm] | several | - | - | -
2OH_MTZtex: 2-Hydroxymetronidazole diffusion extracellular to periplasm | 2-Hydroxymetronidazole [extracellular space] ⇌ 2-Hydroxymetronidazole [periplasm] | several | - | - | -
34DHPHEtex: L-dopa diffusion extracellular to periplasm | L-dopa [extracellular space] ⇌ L-dopa [periplasm] | several | - | - | -
DOPA34DHPHEtpp: L-Dopa/Dopamine antiport, periplasmatic | L-dopa [periplasm] + Dopamine [cytosol] ⇌ L-dopa [cytosol] + Dopamine [periplasm] | several | - | - | -
DOPAtex: Dopamine diffusion extracellular to periplasm | Dopamine [extracellular space] ⇌ Dopamine [periplasm] | several | - | - | -
3HIBUPGLU_Stex: 3-hydroxy S-ibuprofen-glucuronide diffusion extracellular to periplasm | 3-hydroxy S-ibuprofen-glucuronide [extracellular space] ⇌ 3-hydroxy S-ibuprofen-glucuronide [periplasm] | several | - | - | -
3HIBUPGLU_St2pp: Glucuronate transport in via proton symport (in),3-hydroxy S-ibuprofen-glucuronide, periplasmatic | 3-hydroxy S-ibuprofen-glucuronide [periplasm] + H+ [periplasm] → 3-hydroxy S-ibuprofen-glucuronide [cytosol] + H+ [cytosol] | several | - | - | -
3HIBUP_Stepp: beta-glucuronidase reaction product export,3-hydroxy S-ibuprofen, periplasmatic | 3-hydroxy S-ibuprofen [cytosol] → 3-hydroxy S-ibuprofen [periplasm] | several | - | - | -
3HIBUP_Stex: 3-hydroxy S-ibuprofen diffusion extracellular to periplasm | 3-hydroxy S-ibuprofen [extracellular space] ⇌ 3-hydroxy S-ibuprofen [periplasm] | several | - | - | -
3MEACMPtepp: beta-glucuronidase reaction product export 3-methoxy-acetaminophen, periplasmatic | 3-methoxy-acetaminophen [cytosol] → 3-methoxy-acetaminophen [periplasm] | several | - | - | -
3MEACMPtex: 3-methoxy-acetaminophen diffusion extracellular to periplasm | 3-methoxy-acetaminophen [extracellular space] ⇌ 3-methoxy-acetaminophen [periplasm] | several | - | - | -
3OH_CBZ_GLCtex: 3-Hydroxy Carbamazepine Glucuronide diffusion extracellular to periplasm | 3-Hydroxy Carbamazepine Glucuronide [extracellular space] ⇌ 3-Hydroxy Carbamazepine Glucuronide [periplasm] | several | - | - | -
3OH_CBZ_GLCt2pp: Glucuronate transport in via proton symport 3-Hydroxy Carbamazepine Glucuronide, periplasmatic | 3-Hydroxy Carbamazepine Glucuronide [periplasm] + H+ [periplasm] → 3-Hydroxy Carbamazepine Glucuronide [cytosol] + H+ [cytosol] | several | - | - | -
3OH_CBZtepp: beta-glucuronidase reaction product export 3-Hydroxycarbamazepine, periplasmatic | 3-Hydroxycarbamazepine [cytosol] → 3-Hydroxycarbamazepine [periplasm] | several | - | - | -
3OH_CBZtex: 3-Hydroxycarbamazepine diffusion extracellular to periplasm | 3-Hydroxycarbamazepine [extracellular space] ⇌ 3-Hydroxycarbamazepine [periplasm] | several | - | - | -
3OH_DLOR_GLCtex: 3-Hydroxydesloratadine Glucuronide diffusion extracellular to periplasm | 3-Hydroxydesloratadine Glucuronide [extracellular space] ⇌ 3-Hydroxydesloratadine Glucuronide [periplasm] | several | - | - | -
3OH_DLOR_GLCt2pp: Glucuronate transport in via proton symport 3-Hydroxydesloratadine Glucuronide, periplasmatic | 3-Hydroxydesloratadine Glucuronide [periplasm] + H+ [periplasm] → 3-Hydroxydesloratadine Glucuronide [cytosol] + H+ [cytosol] | several | - | - | -
3OH_DLORtepp: beta-glucuronidase reaction product export 3-Hydroxydesloratadine, periplasmatic | 3-Hydroxydesloratadine [cytosol] → 3-Hydroxydesloratadine [periplasm] | several | - | - | -
3OH_DLORtex: 3-Hydroxydesloratadine diffusion extracellular to periplasm | 3-Hydroxydesloratadine [extracellular space] ⇌ 3-Hydroxydesloratadine [periplasm] | several | - | - | -
3OH_MDEA_GLCtex: 3-Hydroxy N-Desethylamiodarone Glucuronide (3-Hydroxy_MDEA_Glc) (M15) diffusion extracellular to periplasm | 3-Hydroxy N-Desethylamiodarone Glucuronide (3-Hydroxy_MDEA_Glc) (M15) [extracellular space] ⇌ 3-Hydroxy N-Desethylamiodarone Glucuronide (3-Hydroxy_MDEA_Glc) (M15) [periplasm] | several | - | - | -
3OH_MDEA_GLCt2pp: Glucuronate transport in via proton symport 3-Hydroxy N-Desethylamiodarone Glucuronide (3-Hydroxy_MDEA_Glc) (M15), periplasmatic | 3-Hydroxy N-Desethylamiodarone Glucuronide (3-Hydroxy_MDEA_Glc) (M15) [periplasm] + H+ [periplasm] → 3-Hydroxy N-Desethylamiodarone Glucuronide (3-Hydroxy_MDEA_Glc) (M15) [cytosol] + H+ [cytosol] | several | - | - | -
3OH_MDEAtepp: beta-glucuronidase reaction product export 3-Hydroxy N-Desethylamiodarone (3-Hydroxy_MDEA) (M8), periplasmatic | 3-Hydroxy N-Desethylamiodarone (3-Hydroxy_MDEA) (M8) [cytosol] → 3-Hydroxy N-Desethylamiodarone (3-Hydroxy_MDEA) (M8) [periplasm] | several | - | - | -
3OH_MDEAtex: 3-Hydroxy N-Desethylamiodarone (3-Hydroxy_MDEA) (M8) diffusion extracellular to periplasm | 3-Hydroxy N-Desethylamiodarone (3-Hydroxy_MDEA) (M8) [extracellular space] ⇌ 3-Hydroxy N-Desethylamiodarone (3-Hydroxy_MDEA) (M8) [periplasm] | several | - | - | -
3OH_MXN_GLCtex: 3-Hydroxymorphinan O-Glucuronide diffusion extracellular to periplasm | 3-Hydroxymorphinan O-Glucuronide [extracellular space] ⇌ 3-Hydroxymorphinan O-Glucuronide [periplasm] | several | - | - | -
3OH_MXN_GLCt2pp: Glucuronate transport in via proton symport 3-Hydroxymorphinan O-Glucuronide, periplasmatic | 3-Hydroxymorphinan O-Glucuronide [periplasm] + H+ [periplasm] → 3-Hydroxymorphinan O-Glucuronide [cytosol] + H+ [cytosol] | several | - | - | -
3OH_MXNtepp: beta-glucuronidase reaction product export 3-Hydroxymorphinan, periplasmatic | 3-Hydroxymorphinan [cytosol] → 3-Hydroxymorphinan [periplasm] | several | - | - | -
3OH_MXNtex: 3-Hydroxymorphinan diffusion extracellular to periplasm | 3-Hydroxymorphinan [extracellular space] ⇌ 3-Hydroxymorphinan [periplasm] | several | - | - | -
4ABUTtex: 4-Aminobutanoate diffusion extracellular to periplasm | 4-Aminobutanoate [extracellular space] ⇌ 4-Aminobutanoate [periplasm] | several | - | - | -
ABUTt2pp: 4-aminobutyrate reversible transport in via proton symport, irreversible, periplasmatic | 4-Aminobutanoate [periplasm] + H+ [periplasm] → 4-Aminobutanoate [cytosol] + H+ [cytosol] | several | - | - | -
GLUABUTt7pp: 4-aminobutyrate/glutamate antiport, periplasmatic | 4-Aminobutanoate [cytosol] + L-glutamate [periplasm] ⇌ 4-Aminobutanoate [periplasm] + L-glutamate [cytosol] | several | - | - | -
4ABZtex: 4-Aminobenzoate diffusion extracellular to periplasm | 4-Aminobenzoate [extracellular space] ⇌ 4-Aminobenzoate [periplasm] | several | - | - | -
4ABZt2pp: 4-aminobenzoic acid transport via proton symport, periplasmatic | 4-Aminobenzoate [periplasm] + H+ [periplasm] → 4-Aminobenzoate [cytosol] + H+ [cytosol] | several | - | - | -
4DH_TPNO_1GLCtex: 4-Dehydroxytempol 1-O-Glucuronide diffusion extracellular to periplasm | 4-Dehydroxytempol 1-O-Glucuronide [extracellular space] ⇌ 4-Dehydroxytempol 1-O-Glucuronide [periplasm] | several | - | - | -
4DH_TPNO_1GLCt2pp: Glucuronate transport in via proton symport 4-Dehydroxytempol 1-O-Glucuronide, periplasmatic | 4-Dehydroxytempol 1-O-Glucuronide [periplasm] + H+ [periplasm] → 4-Dehydroxytempol 1-O-Glucuronide [cytosol] + H+ [cytosol] | several | - | - | -
4DH_TPNOtepp: beta-glucuronidase reaction product export 4-Dehydroxytempol, periplasmatic | 4-Dehydroxytempol [cytosol] → 4-Dehydroxytempol [periplasm] | several | - | - | -
4DH_TPNOtex: 4-Dehydroxytempol diffusion extracellular to periplasm | 4-Dehydroxytempol [extracellular space] ⇌ 4-Dehydroxytempol [periplasm] | several | - | - | -
4HMDGLUCtex: 4-OH-midazolam-glucuronide diffusion extracellular to periplasm | 4-OH-midazolam-glucuronide [extracellular space] ⇌ 4-OH-midazolam-glucuronide [periplasm] | several | - | - | -
4HMDGLUCt2pp: Glucuronate transport in via proton symport 4-OH-midazolam-glucuronide, periplasmatic | 4-OH-midazolam-glucuronide [periplasm] + H+ [periplasm] → 4-OH-midazolam-glucuronide [cytosol] + H+ [cytosol] | several | - | - | -
4OHMDZtepp: beta-glucuronidase reaction product export 4-OH-midazolam, periplasmatic | 4-OH-midazolam [cytosol] → 4-OH-midazolam [periplasm] | several | - | - | -
4OHMDZtex: 4-OH-midazolam diffusion extracellular to periplasm | 4-OH-midazolam [extracellular space] ⇌ 4-OH-midazolam [periplasm] | several | - | - | -
4OH_DCF_GLCtex: 4-Hydroxydiclofenac Glucuronide diffusion extracellular to periplasm | 4-Hydroxydiclofenac Glucuronide [extracellular space] ⇌ 4-Hydroxydiclofenac Glucuronide [periplasm] | several | - | - | -
4OH_DCF_GLCt2pp: Glucuronate transport in via proton symport 4-Hydroxydiclofenac Glucuronide, periplasmatic | 4-Hydroxydiclofenac Glucuronide [periplasm] + H+ [periplasm] → 4-Hydroxydiclofenac Glucuronide [cytosol] + H+ [cytosol] | several | - | - | -
4OH_DCFtepp: beta-glucuronidase reaction product export 4-Hydroxydiclofenac, periplasmatic | 4-Hydroxydiclofenac [cytosol] → 4-Hydroxydiclofenac [periplasm] | several | - | - | -
4OH_DCFtex: 4-Hydroxydiclofenac diffusion extracellular to periplasm | 4-Hydroxydiclofenac [extracellular space] ⇌ 4-Hydroxydiclofenac [periplasm] | several | - | - | -
4OH_KP_GLCtex: 4-Hydroxybenzyl Ketoprofen Glucuronide diffusion extracellular to periplasm | 4-Hydroxybenzyl Ketoprofen Glucuronide [extracellular space] ⇌ 4-Hydroxybenzyl Ketoprofen Glucuronide [periplasm] | several | - | - | -
4OH_KP_GLCt2pp: Glucuronate transport in via proton symport 4-Hydroxybenzyl Ketoprofen Glucuronide, periplasmatic | 4-Hydroxybenzyl Ketoprofen Glucuronide [periplasm] + H+ [periplasm] → 4-Hydroxybenzyl Ketoprofen Glucuronide [cytosol] + H+ [cytosol] | several | - | - | -
4OH_KPtepp: beta-glucuronidase reaction product export 4-Hydroxybenzyl Ketoprofen, periplasmatic | 4-Hydroxybenzyl Ketoprofen [cytosol] → 4-Hydroxybenzyl Ketoprofen [periplasm] | several | - | - | -
4OH_KPtex: 4-Hydroxybenzyl Ketoprofen diffusion extracellular to periplasm | 4-Hydroxybenzyl Ketoprofen [extracellular space] ⇌ 4-Hydroxybenzyl Ketoprofen [periplasm] | several | - | - | -
4OH_LEVOLE_GLCtex: 4-Hydroxy Levamisole Glucuronide diffusion extracellular to periplasm | 4-Hydroxy Levamisole Glucuronide [extracellular space] ⇌ 4-Hydroxy Levamisole Glucuronide [periplasm] | several | - | - | -
4OH_LEVOLE_GLCt2pp: Glucuronate transport in via proton symport 4-Hydroxy Levamisole Glucuronide, periplasmatic | 4-Hydroxy Levamisole Glucuronide [periplasm] + H+ [periplasm] → 4-Hydroxy Levamisole Glucuronide [cytosol] + H+ [cytosol] | several | - | - | -
4OH_LEVOLEtepp: beta-glucuronidase reaction product export 4-Hydroxy Levamisole (M1), periplasmatic | 4-Hydroxy Levamisole (M1) [cytosol] → 4-Hydroxy Levamisole (M1) [periplasm] | several | - | - | -
4OH_LEVOLEtex: 4-Hydroxy Levamisole (M1) diffusion extracellular to periplasm | 4-Hydroxy Levamisole (M1) [extracellular space] ⇌ 4-Hydroxy Levamisole (M1) [periplasm] | several | - | - | -
4OH_METH_GLCtex: 4-Hydroxymethamphetamine Glucuronide diffusion extracellular to periplasm | 4-Hydroxymethamphetamine Glucuronide [extracellular space] ⇌ 4-Hydroxymethamphetamine Glucuronide [periplasm] | several | - | - | -
4OH_METH_GLCt2pp: Glucuronate transport in via proton symport 4-Hydroxymethamphetamine Glucuronide, periplasmatic | 4-Hydroxymethamphetamine Glucuronide [periplasm] + H+ [periplasm] → 4-Hydroxymethamphetamine Glucuronide [cytosol] + H+ [cytosol] | several | - | - | -
4OH_METHtepp: beta-glucuronidase reaction product export 4-Hydroxymethamphetamine, periplasmatic | 4-Hydroxymethamphetamine [cytosol] → 4-Hydroxymethamphetamine [periplasm] | several | - | - | -
4OH_METHtex: 4-Hydroxymethamphetamine diffusion extracellular to periplasm | 4-Hydroxymethamphetamine [extracellular space] ⇌ 4-Hydroxymethamphetamine [periplasm] | several | - | - | -
4OH_PROPL_GLCtex: 4-Hydroxypropranolol Glucuronide diffusion extracellular to periplasm | 4-Hydroxypropranolol Glucuronide [extracellular space] ⇌ 4-Hydroxypropranolol Glucuronide [periplasm] | several | - | - | -
4OH_PROPL_GLCt2pp: Glucuronate transport in via proton symport 4-Hydroxypropranolol Glucuronide, periplasmatic | 4-Hydroxypropranolol Glucuronide [periplasm] + H+ [periplasm] → 4-Hydroxypropranolol Glucuronide [cytosol] + H+ [cytosol] | several | - | - | -
4OH_PROPLtepp: beta-glucuronidase reaction product export 4-Hydroxypropanolol, periplasmatic | 4-Hydroxypropanolol [cytosol] → 4-Hydroxypropanolol [periplasm] | several | - | - | -
4OH_PROPLtex: 4-Hydroxypropanolol diffusion extracellular to periplasm | 4-Hydroxypropanolol [extracellular space] ⇌ 4-Hydroxypropanolol [periplasm] | several | - | - | -
4OH_TRZ_GLCtex: 4-Hydroxy Triazolam Glucuronide diffusion extracellular to periplasm | 4-Hydroxy Triazolam Glucuronide [extracellular space] ⇌ 4-Hydroxy Triazolam Glucuronide [periplasm] | several | - | - | -
4OH_TRZ_GLCt2pp: Glucuronate transport in via proton symport 4-Hydroxy Triazolam Glucuronide, periplasmatic | 4-Hydroxy Triazolam Glucuronide [periplasm] + H+ [periplasm] → 4-Hydroxy Triazolam Glucuronide [cytosol] + H+ [cytosol] | several | - | - | -
4OH_TRZtepp: beta-glucuronidase reaction product export 4-Hydroxytriazolam, periplasmatic | 4-Hydroxytriazolam [cytosol] → 4-Hydroxytriazolam [periplasm] | several | - | - | -
4OH_TRZtex: 4-Hydroxytriazolam diffusion extracellular to periplasm | 4-Hydroxytriazolam [extracellular space] ⇌ 4-Hydroxytriazolam [periplasm] | several | - | - | -
4OH_VCZ_GLCtex: 4-Hydroxyvoriconazole Glucuronide diffusion extracellular to periplasm | 4-Hydroxyvoriconazole Glucuronide [extracellular space] ⇌ 4-Hydroxyvoriconazole Glucuronide [periplasm] | several | - | - | -
4OH_VCZ_GLCt2pp: Glucuronate transport in via proton symport 4-Hydroxyvoriconazole Glucuronide, periplasmatic | 4-Hydroxyvoriconazole Glucuronide [periplasm] + H+ [periplasm] → 4-Hydroxyvoriconazole Glucuronide [cytosol] + H+ [cytosol] | several | - | - | -
4OH_VCZtepp: beta-glucuronidase reaction product export 4-Hydroxyvoriconazole, periplasmatic | 4-Hydroxyvoriconazole [cytosol] → 4-Hydroxyvoriconazole [periplasm] | several | - | - | -
4OH_VCZtex: 4-Hydroxyvoriconazole diffusion extracellular to periplasm | 4-Hydroxyvoriconazole [extracellular space] ⇌ 4-Hydroxyvoriconazole [periplasm] | several | - | - | -
5ASAtex: 5-aminosalicylic acid (Mesalamine) diffusion extracellular to periplasm | 5-Aminosalicylic Acid (Mesalamine) [extracellular space] ⇌ 5-Aminosalicylic Acid (Mesalamine) [periplasm] | several | - | - | -
5ASAppp: 5-aminosalicylic acid permease, periplasmatic | 5-Aminosalicylic Acid (Mesalamine) [periplasm] ⇌ 5-Aminosalicylic Acid (Mesalamine) [cytosol] | several | - | - | -
5FURAtex: 5-Fluorouracil diffusion extracellular to periplasm | 5-Fluorouracil [extracellular space] ⇌ 5-Fluorouracil [periplasm] | several | - | - | -
5FURAtpp: 5-Fluorouracil transport via Faciliated Diffusion, periplasmatic | 5-Fluorouracil [periplasm] ⇌ 5-Fluorouracil [cytosol] | several | - | - | -
5MTHFtex: 5-Methyltetrahydrofolate diffusion extracellular to periplasm | 5-Methyltetrahydrofolate [extracellular space] ⇌ 5-Methyltetrahydrofolate [periplasm] | several | - | - | -
5OHFVSGLUtex: 5-hydroxy-fluvastatin-glucuronide diffusion extracellular to periplasm | 5-hydroxy-fluvastatin-glucuronide [extracellular space] ⇌ 5-hydroxy-fluvastatin-glucuronide [periplasm] | several | - | - | -
5OHFVSGLUt2pp: Glucuronate transport in via proton symport 5-hydroxy-fluvastatin-glucuronide, periplasmatic | 5-hydroxy-fluvastatin-glucuronide [periplasm] + H+ [periplasm] → 5-hydroxy-fluvastatin-glucuronide [cytosol] + H+ [cytosol] | several | - | - | -
5OHFVStepp: beta-glucuronidase reaction product export 5-hydroxy-fluvastatin, periplasmatic | 5-hydroxy-fluvastatin [cytosol] → 5-hydroxy-fluvastatin [periplasm] | several | - | - | -
5OHFVStex: 5-hydroxy-fluvastatin diffusion extracellular to periplasm | 5-hydroxy-fluvastatin [extracellular space] ⇌ 5-hydroxy-fluvastatin [periplasm] | several | - | - | -
5OH_SULFP_GLCtex: 5-Hydroxy-Sulfapyridine-O-Glucuronide diffusion extracellular to periplasm | 5-Hydroxy-Sulfapyridine-O-Glucuronide [extracellular space] ⇌ 5-Hydroxy-Sulfapyridine-O-Glucuronide [periplasm] | several | - | - | -
5OH_SULFP_GLCt2pp: Glucuronate transport in via proton symport 5-Hydroxy-Sulfapyridine-O-Glucuronide, periplasmatic | 5-Hydroxy-Sulfapyridine-O-Glucuronide [periplasm] + H+ [periplasm] → 5-Hydroxy-Sulfapyridine-O-Glucuronide [cytosol] + H+ [cytosol] | several | - | - | -
5OH_SULFPtepp: beta-glucuronidase reaction product export 5-Hydroxy-Sulfapyridine, periplasmatic | 5-Hydroxy-Sulfapyridine [cytosol] → 5-Hydroxy-Sulfapyridine [periplasm] | several | - | - | -
5OH_SULFPtex: 5-Hydroxy-Sulfapyridine diffusion extracellular to periplasm | 5-Hydroxy-Sulfapyridine [extracellular space] ⇌ 5-Hydroxy-Sulfapyridine [periplasm] | several | - | - | -
6BHGLZGLCtex: 6-beta-OH-gliclazide-glucuronide diffusion extracellular to periplasm | 6-beta-OH-gliclazide-glucuronide [extracellular space] ⇌ 6-beta-OH-gliclazide-glucuronide [periplasm] | several | - | - | -
6BHGLZGLCt2pp: Glucuronate transport in via proton symport 6-beta-OH-gliclazide-glucuronide, periplasmatic | 6-beta-OH-gliclazide-glucuronide [periplasm] + H+ [periplasm] → 6-beta-OH-gliclazide-glucuronide [cytosol] + H+ [cytosol] | several | - | - | -
6BHGLZtepp: beta-glucuronidase reaction product export 6-beta-OH-gliclazide, periplasmatic | 6-beta-OH-gliclazide [cytosol] → 6-beta-OH-gliclazide [periplasm] | several | - | - | -
6BHGLZtex: 6-beta-OH-gliclazide diffusion extracellular to periplasm | 6-beta-OH-gliclazide [extracellular space] ⇌ 6-beta-OH-gliclazide [periplasm] | several | - | - | -
6OHFVSGLUtex: 6-hydroxy-fluvastatin-glucuronide diffusion extracellular to periplasm | 6-hydroxy-fluvastatin-glucuronide [extracellular space] ⇌ 6-hydroxy-fluvastatin-glucuronide [periplasm] | several | - | - | -
6OHFVSGLUt2pp: Glucuronate transport in via proton symport 6-hydroxy-fluvastatin-glucuronide, periplasmatic | 6-hydroxy-fluvastatin-glucuronide [periplasm] + H+ [periplasm] → 6-hydroxy-fluvastatin-glucuronide [cytosol] + H+ [cytosol] | several | - | - | -
6OHFVStepp: beta-glucuronidase reaction product export 6-hydroxy-fluvastatin, periplasmatic | 6-hydroxy-fluvastatin [cytosol] → 6-hydroxy-fluvastatin [periplasm] | several | - | - | -
6OHFVStex: 6-hydroxy-fluvastatin diffusion extracellular to periplasm | 6-hydroxy-fluvastatin [extracellular space] ⇌ 6-hydroxy-fluvastatin [periplasm] | several | - | - | -
7A_CZPtex: 7-Aminoclonazepam diffusion extracellular to periplasm | 7-Aminoclonazepam [extracellular space] ⇌ 7-Aminoclonazepam [periplasm] | several | - | - | -
7BHGLZGLCtex: 7-beta-OH-gliclazide-glucuronide diffusion extracellular to periplasm | 7-beta-OH-gliclazide-glucuronide [extracellular space] ⇌ 7-beta-OH-gliclazide-glucuronide [periplasm] | several | - | - | -
7BHGLZGLCt2pp: Glucuronate transport in via proton symport (in),7-beta-OH-gliclazide-glucuronide, periplasmatic | 7-beta-OH-gliclazide-glucuronide [periplasm] + H+ [periplasm] → 7-beta-OH-gliclazide-glucuronide [cytosol] + H+ [cytosol] | several | - | - | -
7BHGLZtepp: beta-glucuronidase reaction product export,7-beta-OH-gliclazide, periplasmatic | 7-beta-OH-gliclazide [cytosol] → 7-beta-OH-gliclazide [periplasm] | several | - | - | -
7BHGLZtex: 7-beta-OH-gliclazide diffusion extracellular to periplasm | 7-beta-OH-gliclazide [extracellular space] ⇌ 7-beta-OH-gliclazide [periplasm] | several | - | - | -
7DHCDCHOLtex: 7-Dehydrochenodeoxycholate diffusion extracellular to periplasm | 7-Dehydrochenodeoxycholate [extracellular space] ⇌ 7-Dehydrochenodeoxycholate [periplasm] | several | - | - | -
7OCHOLATEtex: 3alpha,12alpha-Dihydroxy-7-oxo-5beta-cholanate diffusion extracellular to periplasm | 3alpha,12alpha-Dihydroxy-7-oxo-5beta-cholanate [extracellular space] ⇌ 3alpha,12alpha-Dihydroxy-7-oxo-5beta-cholanate [periplasm] | several | - | - | -
BIACt4pp: Bile acid transport, 7-Dehydrocholate, periplasmatic | 3alpha,12alpha-Dihydroxy-7-oxo-5beta-cholanate [periplasm] + H+ [periplasm] ⇌ 3alpha,12alpha-Dihydroxy-7-oxo-5beta-cholanate [cytosol] + H+ [cytosol] | several | - | - | -
7OH_EFV_GLCtex: 7-hydroxy-Efavirenz Glucuronide diffusion extracellular to periplasm | 7-hydroxy-Efavirenz Glucuronide [extracellular space] ⇌ 7-hydroxy-Efavirenz Glucuronide [periplasm] | several | - | - | -
7OH_EFV_GLCt2pp: Glucuronate transport in via proton symport 7-hydroxy-Efavirenz Glucuronide, periplasmatic | 7-hydroxy-Efavirenz Glucuronide [periplasm] + H+ [periplasm] → 7-hydroxy-Efavirenz Glucuronide [cytosol] + H+ [cytosol] | several | - | - | -
7OH_EFVtepp: beta-glucuronidase reaction product export 7-hydroxy-Efavirenz, periplasmatic | 7-hydroxy-Efavirenz [cytosol] → 7-hydroxy-Efavirenz [periplasm] | several | - | - | -
7OH_EFVtex: 7-hydroxy-Efavirenz diffusion extracellular to periplasm | 7-hydroxy-Efavirenz [extracellular space] ⇌ 7-hydroxy-Efavirenz [periplasm] | several | - | - | -
814DIOH_EFV_GLCtex: 8,14-Dihydroxyefavirenz Glucuronide diffusion extracellular to periplasm | 8,14-Dihydroxyefavirenz Glucuronide [extracellular space] ⇌ 8,14-Dihydroxyefavirenz Glucuronide [periplasm] | several | - | - | -
814DIOH_EFV_GLCt2pp: Glucuronate transport in via proton symport 8 14-Dihydroxyefavirenz Glucuronide, periplasmatic | 8,14-Dihydroxyefavirenz Glucuronide [periplasm] + H+ [periplasm] → 8,14-Dihydroxyefavirenz Glucuronide [cytosol] + H+ [cytosol] | several | - | - | -
814DIOH_EFVtepp: beta-glucuronidase reaction product export 8 14-Dihydroxyefavirenz, periplasmatic | 8,14-Dihydroxyefavirenz [cytosol] → 8,14-Dihydroxyefavirenz [periplasm] | several | - | - | -
814DIOH_EFVtex: 8,14-Dihydroxyefavirenz diffusion extracellular to periplasm | 8,14-Dihydroxyefavirenz [extracellular space] ⇌ 8,14-Dihydroxyefavirenz [periplasm] | several | - | - | -
8OH_EFV_GLCtex: 8-hydroxy-Efavirenz Glucuronide diffusion extracellular to periplasm | 8-hydroxy-Efavirenz Glucuronide [extracellular space] ⇌ 8-hydroxy-Efavirenz Glucuronide [periplasm] | several | - | - | -
8OH_EFV_GLCt2pp: Glucuronate transport in via proton symport 8-hydroxy-Efavirenz Glucuronide, periplasmatic | 8-hydroxy-Efavirenz Glucuronide [periplasm] + H+ [periplasm] → 8-hydroxy-Efavirenz Glucuronide [cytosol] + H+ [cytosol] | several | - | - | -
8OH_EFVtepp: beta-glucuronidase reaction product export 8-hydroxy-Efavirenz, periplasmatic | 8-hydroxy-Efavirenz [cytosol] → 8-hydroxy-Efavirenz [periplasm] | several | - | - | -
8OH_EFVtex: 8-hydroxy-Efavirenz diffusion extracellular to periplasm | 8-hydroxy-Efavirenz [extracellular space] ⇌ 8-hydroxy-Efavirenz [periplasm] | several | - | - | -
AC5ASAppp: N-Acetyl-5-Aminosalicylic Acid permease, periplasmatic | N-Acetyl-5-Aminosalicylic Acid [cytosol] ⇌ N-Acetyl-5-Aminosalicylic Acid [periplasm] | several | - | - | -
AC5ASAtex: N-Acetyl-5-Aminosalicylic Acid diffusion extracellular to periplasm | N-Acetyl-5-Aminosalicylic Acid [extracellular space] ⇌ N-Acetyl-5-Aminosalicylic Acid [periplasm] | several | - | - | -
ACALDtex: acetaldehyde diffusion extracellular to periplasm | Acetaldehyde [extracellular space] ⇌ Acetaldehyde [periplasm] | several | - | - | -
ACALDtpp: Acetaldehyde Reversible Transport, periplasmatic | Acetaldehyde [periplasm] ⇌ Acetaldehyde [cytosol] | several | - | - | -
ACGAMtex: N-acetyl-D-glucosamine diffusion extracellular to periplasm | N-acetyl-D-glucosamine [extracellular space] ⇌ N-acetyl-D-glucosamine [periplasm] | several | - | - | -
ACGAptspp: N-Acetyl-D-glucosamine transport via PEP:Pyr PTS, periplasmatic | N-acetyl-D-glucosamine [periplasm] + Phosphoenolpyruvate [cytosol] → N-acetyl-D-glucosamine 6-phosphate(2-) [cytosol] + Pyruvate [cytosol] | several | - | - | -
ACISNZDppp: N-Acetylisoniazid permease, periplasmatic | N-Acetylisoniazid [cytosol] ⇌ N-Acetylisoniazid [periplasm] | several | - | - | -
ACISNZDtex: N-Acetylisoniazid diffusion extracellular to periplasm | N-Acetylisoniazid [extracellular space] ⇌ N-Acetylisoniazid [periplasm] | several | - | - | -
ACMPGLUtex: Acetaminophen glucuronide diffusion extracellular to periplasm | Acetaminophen glucuronide [extracellular space] ⇌ Acetaminophen glucuronide [periplasm] | several | - | - | -
ACMPGLUt2pp: Glucuronate transport in via proton symport Acetaminophen glucuronide, periplasmatic | Acetaminophen glucuronide [periplasm] + H+ [periplasm] → Acetaminophen glucuronide [cytosol] + H+ [cytosol] | several | - | - | -
ACMP_GLCtex: Acetaminophen Glucuronide diffusion extracellular to periplasm | Acetaminophen Glucuronide [extracellular space] ⇌ Acetaminophen Glucuronide [periplasm] | several | - | - | -
ACMP_GLCt2pp: Glucuronate transport in via proton symport Acetaminophen Glucuronide, periplasmatic | Acetaminophen Glucuronide [periplasm] + H+ [periplasm] → Acetaminophen Glucuronide [cytosol] + H+ [cytosol] | several | - | - | -
ACMPtepp: beta-glucuronidase reaction product export Acetaminophen, periplasmatic | acetaminophen/ paracetamol [cytosol] → acetaminophen/ paracetamol [periplasm] | several | - | - | -
ACMPtex: acetaminophen/ paracetamol diffusion extracellular to periplasm | acetaminophen/ paracetamol [extracellular space] ⇌ acetaminophen/ paracetamol [periplasm] | several | - | - | -
AC_AMN_B_GLY_GLCtex: Acetyl 4-Aminobenzoylglycine Glucuronide diffusion extracellular to periplasm | Acetyl 4-Aminobenzoylglycine Glucuronide [extracellular space] ⇌ Acetyl 4-Aminobenzoylglycine Glucuronide [periplasm] | several | - | - | -
AC_AMN_B_GLY_GLCt2pp: Glucuronate transport in via proton symport Acetyl 4-Aminobenzoylglycine Glucuronide, periplasmatic | Acetyl 4-Aminobenzoylglycine Glucuronide [periplasm] + H+ [periplasm] → Acetyl 4-Aminobenzoylglycine Glucuronide [cytosol] + H+ [cytosol] | several | - | - | -
AC_AMN_B_GLYtepp: beta-glucuronidase reaction product export Acetyl 4-Aminobenzoylglycine, periplasmatic | Acetyl 4-Aminobenzoylglycine [cytosol] → Acetyl 4-Aminobenzoylglycine [periplasm] | several | - | - | -
AC_AMN_B_GLYtex: Acetyl 4-Aminobenzoylglycine diffusion extracellular to periplasm | Acetyl 4-Aminobenzoylglycine [extracellular space] ⇌ Acetyl 4-Aminobenzoylglycine [periplasm] | several | - | - | -
ACtex: acetate diffusion extracellular to periplasm | Acetate [extracellular space] ⇌ Acetate [periplasm] | several | - | - | -
ACtrpp: acetate transporter, periplasmatic | Acetate [periplasm] ⇌ Acetate [cytosol] | several | - | - | -
ADNtex: Adenosine diffusion extracellular to periplasm | Adenosine [extracellular space] ⇌ Adenosine [periplasm] | several | - | - | -
ADNCNT3tcpp: Adenosine Transport Cnt3, periplasmatic | Adenosine [periplasm] + H+ [periplasm] ⇌ Adenosine [cytosol] + H+ [cytosol] | several | - | - | -
ADOCBLtex: Adenosylcobalamin diffusion extracellular to periplasm | Adenosylcobalamin [extracellular space] ⇌ Adenosylcobalamin [periplasm] | several | - | - | -
ADOCBLabcpp: Adenosylcobalamin transport via ABC system, periplasmatic | Adenosylcobalamin [periplasm] + ATP [cytosol] + H2O [cytosol] → Adenosylcobalamin [cytosol] + ADP [cytosol] + H+ [cytosol] + phosphate [cytosol] | several | - | - | -
CBLTDepp: Release of B12 by SIMPle Diffusion, periplasmatic | Adenosylcobalamin [cytosol] → Adenosylcobalamin [periplasm] | several | - | - | -
AKGtex: 2-Oxoglutarate diffusion extracellular to periplasm | 2-Oxoglutarate [extracellular space] ⇌ 2-Oxoglutarate [periplasm] | several | - | - | -
AKGt2rpp: 2-oxoglutarate reversible transport via symport, periplasmatic | 2-Oxoglutarate [periplasm] + H+ [periplasm] ⇌ 2-Oxoglutarate [cytosol] + H+ [cytosol] | several | - | - | -
ALAASPtex: L-alanyl-L-aspartate diffusion extracellular to periplasm | L-alanyl-L-aspartate [extracellular space] ⇌ L-alanyl-L-aspartate [periplasm] | several | - | - | -
ALAASPabcpp: L-alanyl-L-aspartate transport via ABC system, periplasmatic | L-alanyl-L-aspartate [periplasm] + ATP [cytosol] + H2O [cytosol] → ADP [cytosol] + L-alanyl-L-aspartate [cytosol] + H+ [cytosol] + phosphate [cytosol] | several | - | - | -